One subsystem of miBC2022_Anaerocaecibacter_muris_CLA_AA_M11-draft (thh32/MiMiC2), a genome-scale metabolic model of an organism or community that the file does not name: 9 reactions and 8 genes.

- H2O + L-Glutamine -> L-Glutamate + NH3 in the cytosol. L-Glutamine amidohydrolase (EC 6.3.5.5, 2.7.2.9), encoded by NODE_2_length_399085_cov_448.486211_293059_296202 and NODE_2_length_399085_cov_448.486211_291978_293048.
- 2-Oxoglutarate + N-Acetylornithine <-> L-Glutamate + 2-Acetamido-5-oxopentanoate in the cytosol. N2-Acetyl-L-ornithine:2-oxoglutarate aminotransferase (EC 2.6.1.11, 2.6.1.69), encoded by NODE_1_length_400106_cov_444.264081_174245_173067.
- Phosphate + NADP + 2-Acetamido-5-oxopentanoate <-> H+ + NADPH + n-acetylglutamyl-phosphate in the cytosol. N-acetyl-L-glutamate-5-semialdehyde:NADP+ 5-oxidoreductase (phosphrylating) (EC 1.2.1.38), encoded by NODE_1_length_400106_cov_444.264081_176166_175237.
- ATP + N-Acetyl-L-glutamate <-> ADP + n-acetylglutamyl-phosphate in the cytosol. ATP:N-acetyl-L-glutamate 5-phosphotransferase (EC 2.7.2.8), encoded by NODE_1_length_400106_cov_444.264081_175094_174270.
- H2O + 2 ATP + L-Glutamine + H2CO3 -> 2 H+ + 2 ADP + Phosphate + L-Glutamate + Carbamoylphosphate in the cytosol. hydrogen-carbonate:L-glutamine amido-ligase (ADP-forming, carbamate-phosphorylating) (EC 6.3.5.5, 2.7.2.9), encoded by NODE_2_length_399085_cov_448.486211_293059_296202 and NODE_2_length_399085_cov_448.486211_291978_293048.
- Carbamoylphosphate + Ornithine <-> H+ + Phosphate + Citrulline in the cytosol. Carbamoyl-phosphate:L-ornithine carbamoyltransferase (EC 2.1.3.3), encoded by NODE_1_length_400106_cov_444.264081_172822_171920.
- ATP + L-Aspartate + Citrulline -> 2 H+ + AMP + PPi + L-Argininosuccinate in the cytosol. L-Citrulline:L-aspartate ligase (AMP-forming) (EC 6.3.4.5), encoded by NODE_1_length_400106_cov_444.264081_20877_19678.
- L-Argininosuccinate <-> Fumarate + L-Arginine in the cytosol. 2-(Nomega-L-arginino)succinate arginine-lyase (fumarate-forming) (EC 4.3.2.1), encoded by NODE_1_length_400106_cov_444.264081_19193_17823.
- 2 ATP + NH3 + H2CO3 -> 2 H+ + 2 ADP + Phosphate + Carbamoylphosphate in the cytosol. rxn07456 (EC 6.3.5.5, 2.7.2.9), encoded by NODE_2_length_399085_cov_448.486211_293059_296202 and NODE_2_length_399085_cov_448.486211_291978_293048.

Subsystem: L-arginine biosynthesis IV (archaebacteria)